One subsystem of AGORA2 Streptococcus agalactiae CCUG 44140, a genome-scale metabolic model of Streptococcus agalactiae CCUG 44140, version 2.01: 12 reactions and 15 genes.

- D-Erythrose 4-phosphate + H2O + Phosphoenolpyruvate => 2-Dehydro-3-deoxy-D-arabino-heptonate 7-phosphate + phosphate in the cytosol. 3-deoxy-D-arabino-heptulosonate 7-phosphate synthetase (EC 4.1.2.15), encoded by unknown gene and SAG0073_RS116425 and unknown gene.
- 2-Dehydro-3-deoxy-D-arabino-heptonate 7-phosphate => 3-Dehydroquinate + phosphate in the cytosol. 3-dehydroquinate synthase (EC 4.2.3.4), encoded by WP_001195735.1 or SAG0073_RS117810.
- 3-Dehydroquinate => 3-Dehydroshikimate + H2O in the cytosol. 3-dehydroquinate dehydratase, irreversible (EC 4.2.1.10), encoded by SAG0073_RS117805.
- 3-Dehydroshikimate + H+ + NADPH <=> NADP+ + Shikimate in the cytosol. shikimate dehydrogenase (EC 1.1.1.25), encoded by SAG0073_RS116455 or WP_001086864.1.
- ATP + Shikimate => ADP + H+ + Shikimate 5-phosphate in the cytosol. shikimate kinase (EC 2.7.1.71), encoded by 1105265.3.67_1.peg.
- Phosphoenolpyruvate + Shikimate 5-phosphate <=> 5-O-(1-Carboxyvinyl)-3-phosphoshikimate + phosphate in the cytosol. 3-phosphoshikimate 1-carboxyvinyltransferase (EC 2.5.1.19), encoded by 1105265.3.66.peg.
- 5-O-(1-Carboxyvinyl)-3-phosphoshikimate => chorismate + phosphate in the cytosol. chorismate synthase (EC 4.2.3.5), encoded by 1105265.3.567.peg.
- chorismate => Prephenate in the cytosol. chorismate mutase (EC 5.4.99.5), encoded by 1105265.3.464_10.peg.
- L-Arogenate + Oxaloacetate <=> L-aspartate + Prephenate in the cytosol. L-arogenate:2-oxoglutarate aminotransferase (EC 2.6.1.57), encoded by 1105265.3.1125_18.peg or 1105265.3.450_21.peg.
- 2 L-dopa + 2 2-Oxoglutarate <=> 2 3-(4-hydroxyphenyl)pyruvate + 2 L-glutamate + O2 in the cytosol. 3,4-Dihydroxy-L-phenylalanine:2-oxoglutarate aminotransferase, encoded by serC.
- 2-Oxoglutarate + L-phenylalanine <=> L-glutamate + keto-phenylpyruvate in the cytosol. Phenylalanine Transaminase (EC 2.6.1.1, 2.6.1.42, 2.6.1.5, 2.6.1.57, 2.6.1.58, 2.6.1.9), encoded by 1105265.3.1125_18.peg or 1105265.3.450_21.peg.
- H+ + L-phenylalanine => CO2 + 2-phenylethanamine in the cytosol. L-Phenylalanine Carboxy-Lyase (EC 4.1.1.28, 4.1.1.53), encoded by SAG0073_RS113280 or WP_000019267.1.

Genes: 1105265.3.464_10.peg, 1105265.3.567.peg, SAG0073_RS116425, serC, WP_001195735.1, SAG0073_RS117810, SAG0073_RS117805, 1105265.3.1125_18.peg, 1105265.3.450_21.peg, SAG0073_RS113280, WP_000019267.1, 1105265.3.66.peg, SAG0073_RS116455, WP_001086864.1, 1105265.3.67_1.peg

Subsystem: Phenylalanine metabolism